One subsystem of AGORA2 Pseudomonas stutzeri DSM 4166, a genome-scale metabolic model of Pseudomonas stutzeri DSM 4166, version 2.01: 12 reactions and 18 genes.
Reactions are grouped by the subsystem they have in other AGORA2 strains.

1. (S)-3-Hydroxybutanoyl-coa[c] 3-epimerase, EC 5.1.2.3
   (S)-3-hydroxybutanoyl-CoA(4-) <=> (R)-3-hydroxybutanoyl-CoA(4-)  (cytoplasm)
   Genes: g.3863.peg.3532 or g.3863.peg.494 or g.3863.peg.109 or g.3863.peg.3532 or g.3863.peg.109 or g.3863.peg.494
   MetaNetX MNXR6494

2. (R)-3-Hydroxybutanoate:NAD+ oxidoreductase, EC 1.1.1.30
   (R)-3-hydroxybutyrate + NAD+ <=> Acetoacetate + H+ + NADH  (cytoplasm)
   Genes: g.3863.peg.4360 or g.3863.peg.1174
   MetaNetX MNXR943

3. R R butanediol dehydrogenase, EC 1.1.1.4
   R R 2 3 Butanediol + NAD+ <=> (R)-Acetoin + H+ + NADH  (cytoplasm)
   Genes: g.3863.peg.2988
   MetaNetX MNXR79587

4. acetoin dehydrogenase complex, EC 2.3.1.190
   (R)-Acetoin + CoA + NAD+ <=> Acetaldehyde + Acetyl-CoA + H+ + NADH  (cytoplasm)
   Genes: g.3863.peg.2360 and unknown gene and g.3863.peg.2016 and unknown gene
   MetaNetX MNXR9077

5. Acetyl-CoA:butyrate-CoA transferase, EC 2.8.3.8
   Acetyl-CoA + Butyrate => Acetate + Butanoyl-CoA  (cytoplasm)

6. acyl-CoA dehydrogenase (butanoyl-CoA), EC 1.3.8.1
   crotonoyl-CoA(4-) + H+ + NADH <=> Butanoyl-CoA + NAD+  (cytoplasm)
   Genes: g.3863.peg.501 or g.3863.peg.205 or g.3863.peg.1445 or g.3863.peg.1043
   MetaNetX MNXR410

7. acyl-CoA dehydrogenase (butanoyl-CoA)
   Butanoyl-CoA + FAD => crotonoyl-CoA(4-) + FADH2  (cytoplasm)

8. glutaryl-CoA dehydrogenase, EC 1.3.8.6
   FAD + glutaryl-CoA(5-) + H+ => crotonoyl-CoA(4-) + CO2 + FADH2  (cytoplasm)
   Genes: g.3863.peg.3417
   MetaNetX MNXR83034

9. Hydroxymethylglutaryl-CoA lyase, EC 4.1.3.4
   Hydroxymethylglutaryl-CoA => Acetoacetate + Acetyl-CoA  (cytoplasm)
   Genes: g.3863.peg.79 or g.3863.peg.2578
   MetaNetX MNXR2984

10. (S,S)-Butane-2,3-diol:NAD+ oxidoreductase, EC 1.1.1.76
   (S,S)-2,3-Butanediol + NAD+ <=> (S)-Acetoin + H+ + NADH  (cytoplasm)
   Genes: g.3863.peg.2988
   MetaNetX MNXR7182

11. succinate-semialdehyde dehydrogenase (NAD), reversible, EC 1.2.1.16, 1.2.1.24
   H2O + NAD+ + Succinic semialdehyde <=> 2 H+ + NADH + Succinate  (cytoplasm)
   Genes: g.3863.peg.3953
   MetaNetX MNXR4909

12. succinate-semialdehyde dehydrogenase (NADP), reversible, EC 1.2.1.16
   H2O + NADP+ + Succinic semialdehyde <=> 2 H+ + NADPH + Succinate  (cytoplasm)
   Genes: g.3863.peg.4383 or g.3863.peg.611 or g.3863.peg.3953
   MetaNetX MNXR4910

Genes: g.3863.peg.3532, g.3863.peg.494, g.3863.peg.109, g.3863.peg.501, g.3863.peg.205, g.3863.peg.1445, g.3863.peg.1043, g.3863.peg.2360, g.3863.peg.2016, g.3863.peg.4360, g.3863.peg.1174, g.3863.peg.2988, g.3863.peg.3417, g.3863.peg.79, g.3863.peg.2578, g.3863.peg.3953, g.3863.peg.4383, g.3863.peg.611

Subsystem: Butanoate metabolism